Pathway: O-Antigen nucleotide sugar biosynthesis - Streptococcus pneumoniae gamPNI0373 (virulent serotype 1)
KEGG pathway spng00541
Organism: Streptococcus pneumoniae gamPNI0373 (virulent serotype 1) (Prokaryotes > Bacteria > Bacilli > Streptococcus)
Genes are placed on KEGG's reference pathway by orthology. The organism may not use every step.
Class: Metabolism > Glycan biosynthesis and metabolism

The O-antigen is a repetitive glycan polymer with a repeat unit of two to six sugar residues, and comprises the outermost and immunogenic domain of the lipopolysaccharide (map00540). Most of the sugar residues are derived from nucleotide sugars and the genes for their biosynthesis seem to be well conserved among Gram-negative bacterial species. They include UDP-sugars synthesized from Glc-1P via UDP-Glc or from GlcNAc-1P via UDP-GlcNAc, GDP-sugars synthesized from Fru-6P via GDP-Man, and dTDP-sugars and CDP-sugars synthesized from Glc-1P via dTDP-Glc and CDP-Glc, respectively. CMP-sugars are also synthesized from UDP-GlcNAc. The O-antigen nucleotide sugar biosynthesis genes often form gene clusters with glycosyltransferase genes and other processing genes such as for translocation and polymerization.

## dTDP-L-Rha biosynthesis, Glc-1P => dTDP-L-Rha (module M00793, partly present)
Step 1: D-Glucose 1-phosphate => dTDP-glucose. dTTP + D-Glucose 1-phosphate <=> Diphosphate + dTDP-glucose (R02328, EC 2.7.7.24). Catalysed by glucose-1-phosphate thymidylyltransferase: rmlA (HMPREF1038_00410).
Step 2: dTDP-glucose => dTDP-4-oxo-6-deoxy-D-glucose. dTDP-glucose <=> dTDP-4-oxo-6-deoxy-D-glucose + H2O (R06513, EC 4.2.1.46). Catalysed by dTDP-glucose 4,6-dehydratase: HMPREF1038_00412.
Step 3: dTDP-4-oxo-6-deoxy-D-glucose <=> dTDP-4-dehydro-beta-L-rhamnose (R06514, EC 5.1.3.13). Catalysed by dTDP-4-dehydrorhamnose 3,5-epimerase: rmlC (HMPREF1038_00411).
Step 4: dTDP-4-dehydro-beta-L-rhamnose => dTDP-L-rhamnose. Reaction R02777. No gene is listed for this step.

## Further reactions
* UDP-N-acetyl-alpha-D-glucosamine => UDP-2-acetamido-4-dehydro-2,6-dideoxyglucose. UDP-N-acetyl-alpha-D-glucosamine <=> UDP-2-acetamido-4-dehydro-2,6-dideoxyglucose + H2O (R10266, EC 4.2.1.135). Catalysed by UDP-N-acetylglucosamine 4,6-dehydratase: HMPREF1038_00163.
* UDP-glucose => UDP-glucuronate. UDP-glucose + H2O + 2 NAD+ <=> UDP-glucuronate + 2 NADH + 2 H+ (R00286, EC 1.1.1.22). Catalysed by UDPglucose 6-dehydrogenase: HMPREF1038_00215, ugd (HMPREF1038_00406).
* D-Glucose 1-phosphate <=> UDP-glucose. UTP + D-Glucose 1-phosphate <=> Diphosphate + UDP-glucose (R00289, EC 2.7.7.9). Catalysed by UTP--glucose-1-phosphate uridylyltransferase: HMPREF1038_02102.
* N-Acetyl-alpha-D-glucosamine 1-phosphate => UDP-N-acetyl-alpha-D-glucosamine. UTP + N-Acetyl-alpha-D-glucosamine 1-phosphate <=> Diphosphate + UDP-N-acetyl-alpha-D-glucosamine (R00416, EC 2.7.7.23). Catalysed by bifunctional UDP-N-acetylglucosamine pyrophosphorylase / glucosamine-1-phosphate N-acetyltransferase: gcaD (HMPREF1038_01008).

## Other genes on the map
* galE (HMPREF1038_01592): UDP-glucose 4-epimerase [K01784; EC 5.1.3.2]
* HMPREF1038_01119: UDP-glucose 4-epimerase [K01784; EC 5.1.3.2]
* HMPREF1038_01835: UDP-glucose 4-epimerase [K01784; EC 5.1.3.2]
* HMPREF1038_00405: UDP-glucuronate 5'-epimerase [K08679; EC 5.1.3.6]
* manA (HMPREF1038_00750): mannose-6-phosphate isomerase [K01809; EC 5.3.1.8]

## Compounds on the reference map, across all species
UDP-glucose; UDP-N-acetyl-alpha-D-glucosamine; UDP-alpha-D-galactose; D-Fructose 6-phosphate; GDP-mannose; D-Glucose 1-phosphate; CMP-N-acetylneuraminate; UDP-glucuronate; UDP-N-acetyl-D-galactosamine; N-Acetylneuraminate; D-Mannose 6-phosphate; GDP-L-fucose; CDP-glucose; UDP-D-galacturonate; D-Mannose 1-phosphate; N-Acetyl-D-mannosamine; dTDP-4-dehydro-beta-L-rhamnose; dTDP-glucose; UDP-N-acetyl-D-mannosamine; CDP-4-dehydro-6-deoxy-D-glucose; GDP-4-dehydro-6-deoxy-D-mannose; CDP-abequose; UDP-L-iduronate; GDP-6-deoxy-D-talose; GDP-6-deoxy-D-mannose; dTDP-6-deoxy-beta-L-talose; dTDP-L-rhamnose; CDP-3,6-dideoxy-D-glucose; CDP-3,6-dideoxy-D-mannose; UDP-alpha-D-galactofuranose; dTDP-4-amino-4,6-dideoxy-D-glucose; CDP-4-dehydro-3,6-dideoxy-D-glucose; dTDP-4-amino-4,6-dideoxy-D-galactose; N-Acetyl-alpha-D-glucosamine 1-phosphate; UDP-N-acetyl-2-amino-2-deoxy-D-glucuronate; UDP-2-acetamido-4-dehydro-2,6-dideoxyglucose; UDP-2-acetamido-4-amino-2,4,6-trideoxy-alpha-D-glucose; dTDP-4-acetamido-4,6-dideoxy-D-glucose; UDP-N-acetyl-D-mannosaminouronate; dTDP-D-fucose; dTDP-4-oxo-6-deoxy-D-glucose; dTDP-3-oxo-6-deoxy-D-glucose; dTDP-3-amino-3,6-dideoxy-D-glucose; UDP-N-acetyl-D-galactosaminuronic acid; CDP-4-dehydro-3,6-dideoxy-D-glucose epimer; CDP-ascarylose; UDP-2,3-diacetamido-2,3-dideoxy-alpha-D-glucuronate; UDP-2,3-diacetamido-2,3-dideoxy-alpha-D-mannuronate; UDP-2-acetamido-2,6-dideoxy-beta-L-arabino-hexos-4-ulose; dTDP-3-amino-3,6-dideoxy-alpha-D-galactopyranose; dTDP-3-dehydro-6-deoxy-alpha-D-galactopyranose; UDP-4-amino-4,6-dideoxy-N-acetyl-beta-L-altrosamine; UDP-2,4-bis(acetamido)-2,4,6-trideoxy-beta-L-altropyranose; 2,4-Bis(acetamido)-2,4,6-trideoxy-beta-L-altropyranose; Pseudaminic acid; CMP-pseudaminic acid; dTDP-3-acetamido-3,6-dideoxy-alpha-D-galactopyranose; UDP-2-acetamido-3-amino-2,3-dideoxy-alpha-D-glucuronate; UDP-2-acetamido-2-deoxy-alpha-D-ribo-hex-3-uluronate; dTDP-4-acetamido-4,6-dideoxy-alpha-D-galactose; GDP-4-dehydro-3,6-dideoxy-alpha-D-mannose; GDP-beta-L-colitose; GDP-4-amino-4,6-dideoxy-alpha-D-mannose; GDP-4-acetamido-4,6-dideoxy-alpha-D-mannose; dTDP-alpha-D-fucofuranose; UDP-2-acetamido-2,6-dideoxy-beta-L-talose; UDP-2-acetamido-2,6-dideoxy-beta-L-lyxo-4-hexulose; UDP-N-acetyl-beta-L-fucosamine; UDP-2-acetamido-2-deoxy-alpha-D-galacturonamide; UDP-2,3-dideoxy-2-acetamido-3-acetamidino-alpha-D-mannuronic acid; UDP-2-acetamido-4-(D-alanylamino)-2,4,6-trideoxy-alpha-D-glucopyranose; UDP-2-acetamido-4-(D-alanylamino)-2,4,6-trideoxy-alpha-D-mannopyranose; 2-Acetamido-4-(D-alanylamino)-2,4,6-trideoxy-D-mannopyranose; 5-N-Acetyl-7-N-(D-alanyl)-legionaminic acid; CMP-5-N-acetyl-7-N-(D-alanyl)-legionaminic acid; UDP-2,4-diacetamido-2,4,6-trideoxy-beta-L-idose; UDP-2,4-diacetamido-2,4,6-trideoxy-beta-L-gulose; 2,4-Diacetamido-2,4,6-trideoxy-beta-L-gulose; 5,7-Diacetamido-3,5,7,9-tetradeoxy-L-glycero-D-galacto-non-2-ulosonic acid; CMP-5,7-diacetamido-3,5,7,9-tetradeoxy-L-glycero-D-galacto-non-2-ulosonic acid; dTDP-3-acetamido-3,6-dideoxy-alpha-D-glucose; UDP-2-acetamido-2,6-dideoxy-beta-L-mannose; UDP-2-acetamido-2,6-dideoxy-beta-L-glucose; UDP-2-acetamido-2,6-dideoxy-alpha-D-galactose; UDP-2-acetamido-2,6-dideoxy-alpha-D-glucose; UDP-2,6-dideoxy-2-acetamidino-beta-L-galactose; UDP-4-amino-4,6-dideoxy-N-acetyl-beta-L-idosamine; GDP-N-formyl-alpha-D-perosamine; UDP-2-acetamido-4-amino-2,4,6-trideoxy-D-galactose; UDP-2-acetamido-2-deoxy-L-altruronic acid

## Modules complete in this genome
* UDP-D-FucNAc4N biosynthesis, UDP-GlcNAc => UDP-D-FucNAc4N (M01037)

## Related pathways
* Amino sugar and nucleotide sugar metabolism
